PWY-8440 in an organism or community that the file does not name
Subsystem of NM10 (wtscott31/megasphaera-mjr8396c-gem), a genome-scale metabolic model of an organism or community that the file does not name. It holds 13 reactions and 7 genes.

1. Adenosine:phosphate alpha-D-ribosyltransferase, EC 2.4.2.1
   Phosphate + Adenosine <-> Ribose 1-phosphate + Adenine  (cytosol)
   Genes: APHY01000022_1_110 or APHY01000036_1_4

2. Deoxyadenosine:orthophosphate ribosyltransferase, EC 2.4.2.1
   Phosphate + Deoxyadenosine <-> Adenine + deoxyribose-1-phosphate  (cytosol)
   Genes: APHY01000022_1_110 or APHY01000036_1_4

3. Deoxyguanosine:orthophosphate ribosyltransferase, EC 2.4.2.2, 2.4.2.4
   Phosphate + Deoxyguanosine <-> deoxyribose-1-phosphate + Guanine  (cytosol)
   Genes: APHY01000022_1_110 or APHY01000035_1_12 or APHY01000036_1_4

4. guanosine:phosphate alpha-D-ribosyltransferase, EC 2.4.2.1
   Phosphate + Guanosine <-> Ribose 1-phosphate + Guanine  (cytosol)
   Genes: APHY01000022_1_110 or APHY01000036_1_4

5. inosine:phosphate alpha-D-ribosyltransferase, EC 2.4.2.1
   Phosphate + Inosine <-> Ribose 1-phosphate + HYXN  (cytosol)
   Genes: APHY01000022_1_110 or APHY01000036_1_4

6. Deoxyinosine:orthophosphate ribosyltransferase, EC 2.4.2.2, 2.4.2.4
   Phosphate + Deoxyinosine <-> HYXN + deoxyribose-1-phosphate  (cytosol)
   Genes: APHY01000022_1_110 or APHY01000035_1_12 or APHY01000036_1_4

7. deoxyuridine:orthophosphate 2-deoxy-D-ribosyltransferase, EC 2.4.2.2, 2.4.2.4
   Phosphate + Deoxyuridine <-> Uracil + deoxyribose-1-phosphate  (cytosol)
   Genes: APHY01000022_1_110 or APHY01000035_1_12 or APHY01000036_1_4

8. purine-nucleoside:phosphate ribosyltransferase, EC 2.4.2.1
   Phosphate + Nebularine <-> Ribose 1-phosphate + Purine  (cytosol)
   Genes: APHY01000022_1_110 or APHY01000036_1_4

9. L-Fuculose-1-phosphate lactaldehyde-lyase, EC 4.1.2.17
   L-Fuculose1-phosphate <-> Glycerone-phosphate + L-Lactaldehyde  (cytosol)
   Genes: APHY01000070_1_22

10. N-Ribosylnicotinamide:orthophosphate ribosyltransferase, EC 2.4.2.1
   Phosphate + N-Ribosylnicotinamide -> H+ + Ribose 1-phosphate + Nicotinamide  (cytosol)
   Genes: APHY01000022_1_110 or APHY01000036_1_4

11. Nicotinate D-ribonucleoside:orthophosphate ribosyltransferase, EC 2.4.2.1
   Phosphate + Nicotinate D-ribonucleoside -> H+ + Ribose 1-phosphate + Niacin  (cytosol)
   Genes: APHY01000022_1_110 or APHY01000036_1_4

12. Xanthosine:orthophosphate ribosyltransferase, EC 2.4.2.1
   Phosphate + Xanthosine -> Ribose 1-phosphate + XAN  (cytosol)
   Genes: APHY01000022_1_110 or APHY01000036_1_4

13. ribose 1,5-bisphosphate isomerase, EC 5.3.1.29
   Ribose 1,5-bisphosphate <-> 2 H+ + D-Ribulose 1,5-bisphosphate  (cytosol)
   Genes: APHY01000002_1_1 or APHY01000006_1_14 or APHY01000014_1_7